One subsystem of model_modified (SysBioChalmers/EnzymeConstrained_humanModels), a genome-scale metabolic model of Homo sapiens: 39 reactions and 37 genes.

1. HMR_3955, EC 4.2.1.1
   CO2 + H2O → H+ + HCO3-  (cytosol)
   Genes: CA12 or CA2 or NAE1 or CA5B or CA13

2. HMR_3984, EC 1.11.1.6
   2 H2O2 → 2 H2O + O2  (peroxisome)
   Genes: CAT or ABTB2
   Evidence: PMID 12054464, 1657986

3. HMR_4201, EC 1.11.1.6, 1.11.1.7
   H2O2 + methanol → formaldehyde + 2 H2O  (cytosol)
   Genes: PRDX6 or CAT or PXDN or PXDNL
   Evidence: PMID 12054464

4. HMR_4202, EC 1.1.1.244
   methanol + NAD+ → formaldehyde + H+ + NADH  (cytosol)
   Genes: PTGR3 or ADH5

5. HMR_5363, EC 3.6.1.25
   H2O + triphosphate → H+ + Pi + PPi  (cytosol)
   Evidence: PMID 11278456

6. HMR_5406, EC 4.2.1.1
   CO2 + H2O ⇌ carbonate  (cytosol)
   Genes: CA12 or CA2 or NAE1 or CA5B or CA13
   Evidence: PMID 10938543, 11493685, 12713833, 12747791, 14640555, 17259996, 17504134, 17826101, 7011879, 7672338

7. HMR_7794
   H2O + PPi → H+ + 2 Pi  (nucleus)
   Genes: LHPP or PPA2 or PRUNE1 or PPA1

8. HMR_8617
   H2O + triphosphate → H+ + Pi + PPi  (mitochondria)

9. HMR_8751, EC 4.2.1.1
   CO2 + H2O ⇌ carbonate  (mitochondria)
   Genes: CA5B

10. HMR_8752, EC 1.11.1.7, 1.11.1.8, 1.11.2.2
   H2O2 + methanol → formaldehyde + 2 H2O  (lysosome)
   Genes: PRDX6

11. Thioredoxin (Ubiquinone 10) Reductase (NADPH), EC 1.8.1.9
   H+ + NADPH + ubiquinone → NADP+ + ubiquinol  (cytosol)
   Genes: TXNRD1
   Evidence: PMID 12435734, 8577704, 8999974

12. Thioredoxin (Ubiquinone 10) Reductase (NADH), EC 1.8.1.9
   H+ + NADH + ubiquinone → NAD+ + ubiquinol  (cytosol)
   Genes: TXNRD1
   Evidence: PMID 12435734, 8577704, 8999974

13. 3, 4-Dihydroxymandelaldehyde:NAD+ Oxidoreductase Tyrosine Metabolism, EC 1.2.1.5
   H2O + NAD+ + 3,4-dihydroxymandelaldehyde ⇌ 2 H+ + NADH + 3,4-dihydroxymandelate  (mitochondria)
   Genes: ALDH3B1 or ALDH1A3
   Evidence: PMID 10424772, 11958479, 3466164

14. 3, 4-Dihydroxymandelaldehyde:NADP+ Oxidoreductase Tyrosine Metabolism, EC 1.2.1.5
   H2O + NADP+ + 3,4-dihydroxymandelaldehyde → 2 H+ + NADPH + 3,4-dihydroxymandelate  (mitochondria)
   Genes: ALDH3B1 or ALDH1A3
   Evidence: PMID 11790142, 12604221

15. 3-Methoxy-4-Hydroxyphenylacetaldehyde:NAD+ Oxidoreductase Tyrosine Metabolism, EC 1.2.1.5
   H2O + NAD+ + 3-methoxy-4-hydroxyphenylacetaldehyde ⇌ 2 H+ + NADH + homovanillate  (mitochondria)
   Genes: ALDH3B1 or ALDH1A3
   Evidence: PMID 17379813, 18621017

16. 3-Methoxy-4-Hydroxyphenylacetaldehyde:NADP+ Oxidoreductase Tyrosine Metabolism, EC 1.2.1.5
   H2O + NADP+ + 3-methoxy-4-hydroxyphenylacetaldehyde → 2 H+ + NADPH + homovanillate  (mitochondria)
   Genes: ALDH3B1 or ALDH1A3
   Evidence: PMID 1898068

17. 3-Methoxy-4-Hydroxyphenylglycolaldehyde:NAD+ Oxidoreductase Tyrosine Metabolism, EC 1.2.1.5
   H2O + NAD+ + 3-methoxy-4-hydroxyphenylglycolaldehyde ⇌ 2 H+ + NADH + vanillylmandelate  (mitochondria)
   Genes: ALDH3B1 or ALDH1A3
   Evidence: PMID 17379813, 18621017

18. 3-Methoxy-4-Hydroxyphenylglycolaldehyde:NADP+ Oxidoreductase Tyrosine Metabolism, EC 1.2.1.5
   H2O + NADP+ + 3-methoxy-4-hydroxyphenylglycolaldehyde → 2 H+ + NADPH + vanillylmandelate  (mitochondria)
   Genes: ALDH3B1 or ALDH1A3
   Evidence: PMID 17379813, 18621017

19. Uroporphyrinogen I Carboxy-Lyase, EC 4.1.1.37
   4 H+ + uroporphyrinogen I ⇌ 4 CO2 + coproporphyrinogen I  (extracellular)
   Genes: UROD
   Evidence: PMID 17360334

20. Hydroxysteroid (17-Beta) Dehydrogenase 7, EC 1.1.1.270
   3 H+ + NADP+ + 3-keto-4-methylzymosterol ⇌ NADPH + 4alpha-methylzymosterol  (endoplasmic reticulum)
   Genes: HSD17B7
   Evidence: PMID 10544267, 12732193, 12829805

21. Sterol O-Acyltransferase, EC 2.3.1.26
   cholesterol + (2E)-hexadecenoyl-CoA → cholesterol-ester-palmn + CoA  (endoplasmic reticulum)
   Genes: SOAT1
   Evidence: PMID 2760547, 7822296, 9242919

22. Glycerol-3-Phosphate 1-O-Acyltransferase, EC 2.3.1.15
   sn-glycerol-3-phosphate + (2E)-hexadecenoyl-CoA → 1-acylglycerol-3P-palmn + CoA  (cytosol)
   Genes: GPAT3 or GPAT4
   Evidence: PMID 12573444, 17170135, 17389595

23. D-Galactosyl-N-Acetyl-D-Galactosaminyl- (N-Acetylneuraminyl)-D- Galactosyl-D-Glucosylceramide Galactohydrolase, EC 3.2.1.23
   H2O + GM1 → galactose + GM2  (extracellular)
   Genes: GLB1
   Evidence: PMID 12133002, 4475632, 5810070

24. Acyl-CoA Oxidase, EC 1.3.3.6
   butyryl-CoA + ubiquinone → crotonyl-CoA + ubiquinol  (mitochondria)
   Genes: ACOX3 or ACOX1
   Evidence: PMID 17603022, 1774065, 3597357, 6240978, 7876265

25. 2',3'-Cyclic-Nucleotide 3'-Phosphodiesterase, EC 3.1.4.37
   H2O + 2,3-cyclic-UMP ⇌ H+ + 3-UMP  (extracellular)
   Genes: CNP
   Evidence: PMID 12225906

26. NADH:Ferricytochrome-B5 Oxidoreductase, EC 1.6.2.2
   2 ferricytochrome B5 + NADH → 2 ferrocytochrome B5 + H+ + NAD+  (cytosol)
   Genes: CYB5R3 or CYB5R1
   Evidence: PMID 2500149, 6841358, 7294831, 8143727

27. Steroyl Coenzyme A, Hydrogen-Donor:Oxygen Oxidoreductase Polyunsaturated Fatty Acid Biosynthesis, EC 1.14.19.1
   2 ferrocytochrome B5 + 2 H+ + O2 + palmitoyl-CoA → 2 ferricytochrome B5 + 2 H2O + palmitoleoyl-CoA  (cytosol)
   Genes: SCD
   Evidence: PMID 15907797, 17530838, 18286258

28. Steroyl Coenzyme A, Hydrogen-Donor:Oxygen Oxidoreductase Polyunsaturated Fatty Acid Biosynthesis, EC 1.14.19.1
   2 ferrocytochrome B5 + 2 H+ + O2 + stearoyl-CoA → 2 ferricytochrome B5 + 2 H2O + oleoyl-CoA  (cytosol)
   Genes: SCD
   Evidence: PMID 15907797, 17530838, 18286258

29. 2-Deoxyuridine 5-Diphosphate:Oxidized-Thioredoxin 2-Oxidoreductase, EC 1.17.4.1
   dADP + H2O + mitooxidized thioredoxin → ADP + thioredoxin  (mitochondria)
   Genes: (TXN2 or TXN) and RRM2B and RRM1 and RRM2
   Evidence: PMID 5553404, 5671058

30. NADPH:Oxidized-Thioredoxin Oxidoreductase, EC 1.8.1.9
   NADP+ + thioredoxin → H+ + mitooxidized thioredoxin + NADPH  (mitochondria)
   Genes: TXNRD2 or TXNRD1
   Evidence: PMID 5553404, 5671058

31. 2-Deoxyuridine 5-Diphosphate:Oxidized-Thioredoxin 2-Oxidoreductase, EC 1.17.4.1
   dGDP + H2O + mitooxidized thioredoxin → GDP + thioredoxin  (mitochondria)
   Genes: (TXN2 or TXN) and RRM2B and RRM1 and RRM2
   Evidence: PMID 5553404, 5671058

Boundary reactions, extracellular, both ways: 5-S-glutathionyl-L-dopa; Galactosyl Glucosyl Ceramide; GA1; Ganglioside Gm1; N-Acetyl-Beta-D-Galactosaminyl-(1->4)-[Alpha-N-Acetylneuraminosyl-(2->3)]-Beta-D-Galactosyl-Beta-D-Glucosyl-(1<->1)-Ceramide Anion; GM1b; GD1b; GT1b.

Genes: CA12, CA2, NAE1, CA5B, CA13, CAT, ABTB2, PRDX6, PXDN, PXDNL, PTGR3, ADH5, LHPP, PPA2, PRUNE1, PPA1, TXNRD1, CYB5R3, CYB5R1, SCD, ALDH3B1, ALDH1A3, UROD, HSD17B7, SOAT1, GPAT3, GPAT4, GLB1, TXN2, TXN, RRM2B, RRM1, RRM2, TXNRD2, ACOX3, ACOX1, CNP

Subsystem: Miscellaneous